A KEGG organism pathway
Organism: Paraburkholderia phytofirmans OLGA172 (Prokaryotes > Bacteria > Betaproteobacteria > Paraburkholderia)
Genes are placed on KEGG's reference pathway by orthology. The organism may not use every step.

Interactions and regulation (reference wiring, genes placed by orthology)
* Key: -> activation, -| inhibition, => induced expression, =| repressed expression, --- binding, -+- dissociation, ..> indirect effect, -/- lost interaction, ... state change.
* AYM40_13370 [iscS] -> AYM40_22435 [TST]
* AYM40_13370 [iscS] -> AYM40_14135 [tusA]
* AYM40_11505 [moaD] --- AYM40_01400 [moeB]
* AYM40_11505 [moaD] -> AYM40_11500 [MOCS2B]
* AYM40_13370 [iscS] -> AYM40_01400 [moeB]

Genes
* AYM40_13370: cysteine desulfurase IscS [K04487; EC 2.8.1.7]
* AYM40_22435: 3-mercaptopyruvate sulfurtransferase [K01011; EC 2.8.1.1, 2.8.1.2]
* AYM40_14135: response regulator SirA [K04085; EC 2.8.1.-]
* mnmA (AYM40_02220): tRNA 2-thiouridine(34) synthase MnmA [K00566; EC 2.8.1.13]
* AYM40_11500: molybdenum cofactor biosynthesis protein MoaE [K03635; EC 2.8.1.12]
* AYM40_14760: cyclic pyranopterin phosphate synthase MoaA [K03639; EC 4.1.99.22]
* AYM40_11505: molybdopterin synthase sulfur carrier subunit [K03636]
* AYM40_01400: molybdopterin biosynthesis protein MoeB [K21029; EC 2.7.7.80]
* moaC (AYM40_17090): cyclic pyranopterin monophosphate synthase accessory protein [K03637; EC 4.6.1.17]
* AYM40_14960: molybdopterin adenylyltransferase [K03831; EC 2.7.7.75]
* AYM40_18660: thiamine biosynthesis protein ThiS [K03154]

The pathway described above: Sulfur relay system - Paraburkholderia phytofirmans OLGA172
KEGG pathway buz04122
Class: Genetic Information Processing > Folding, sorting and degradation
